Lysine degradation in Mycobacterium tuberculosis KZN 605
Subsystem of Path2Models BMID000000142107, a genome-scale metabolic model of Mycobacterium tuberculosis KZN 605. It holds 5 reactions and 37 genes.
The model assigns no subsystems; reactions are grouped by the KEGG pathway of their KEGG reaction, so a group may be only a fragment of its pathway. Arrows are two-way because the pipeline did not curate directions.

1. (S)-3-Hydroxybutanoyl-CoA:NAD+ oxidoreductase (MNXR2899_i), EC 1.1.1.157, 1.1.1.211, 1.1.1.35
   H(+) + NADH(2-) + acetoacetyl-CoA(4-) ⇌ (S)-3-hydroxybutanoyl-CoA(4-) + NAD(+)  (intracellular)
   Genes: TBXG_003109 or TBXG_000468 or TBXG_002262

2. (S)-3-Hydroxybutanoyl-CoA hydro-lyase (MNXR1863_i), EC 4.2.1.-, 4.2.1.116, 4.2.1.17, 4.2.1.55
   H2O + crotonoyl-CoA(4-) ⇌ (S)-3-hydroxybutanoyl-CoA(4-)  (intracellular)
   Genes: TBXG_000224 or TBXG_000455 or TBXG_000634 or TBXG_000679 or TBXG_000681 or TBXG_000920 or TBXG_001131 or TBXG_001285 or TBXG_001474 or TBXG_002039 or TBXG_002489 or TBXG_002821 or TBXG_002822 or TBXG_002896 or TBXG_002897 or TBXG_002997 or TBXG_003063 or TBXG_003109 or TBXG_003402 or TBXG_003531 or TBXG_003565 or TBXG_003791 or TBXG_004044

3. Acetyl-CoA:acetyl-CoA C-acetyltransferase (MNXR341_i), EC 2.3.1.16, 2.3.1.9
   CoA + acetoacetyl-CoA(4-) ⇌ 2 acetyl-CoA(4-)  (intracellular)
   Genes: TBXG_000246 or TBXG_002109 or TBXG_002635 or TBXG_002828 or TBXG_002893 or TBXG_003054 or TBXG_003110 or TBXG_003538 or TBXG_003561 or TBXG_003571

4. Glutaryl-CoA:(acceptor) 2,3-oxidoreductase (decarboxylating) (MNXR58248_i), EC 1.3.8.6, 1.3.99.7
   CO(2) + crotonoyl-CoA(4-) + a reduced electron-transfer flavoprotein ⇌ Electron-transferring flavoprotein + glutaryl-CoA(5-)  (intracellular)
   Genes: TBXG_000399

5. Glutaryl-CoA:dihydrolipoamide S-succinyltransferase (MNXR15077_i), EC 2.3.1.61
   dihydrolipoylprotein + glutaryl-CoA(5-) ⇌ CoA + [Dihydrolipoyllysine-residue succinyltransferase] S-glutaryldihydrolipoyllysine  (intracellular)
   Genes: TBXG_001748